EMBL GEMs Facklamia hominis CCUG 36813: Murein Biosynthesis
Organism: Facklamia hominis CCUG 36813
8 reactions and 4 genes.
The model file names no subsystems; reactions are grouped by the subsystem or pathway that their identifiers have in BiGG, VMH, KEGG or MetaCyc, so a group may be only a fragment of its pathway.

- H2O + Two linked disacharide pentapeptide and tripeptide murein units (uncrosslinked, middle of chain) => D-Alanine + Two linked disacharide tetrapeptide and tripeptide murein units (uncrosslinked, middle of chain) in the periplasm. Murein D,D-carboxypeptidase (murein5p3p) (periplasm) (EC 3.4.16.4), encoded by HMPREF9706_RS05795 [WP_006908427_1].
- 2 Undecaprenyl-diphospho-N-acetylmuramoyl-(N-acetylglucosamine)-L-ala-D-glu-meso-2,6-diaminopimeloyl-D-ala-D-ala [cytosol] => 2 H+ [cytosol] + 2 Undecaprenyl diphosphate [cytosol] + Two linked disacharide pentapeptide murein units (uncrosslinked, middle of chain) [periplasm]. Murein polymerizing transglycosylase, encoded by HMPREF9706_RS00485 [WP_006907372_1] or HMPREF9706_RS03230 [WP_006907944_1].
- Two linked disacharide pentapeptide murein units (uncrosslinked, middle of chain) => D-Alanine + Two disacharide linked murein units, pentapeptide crosslinked tetrapeptide (A2pm->D-ala) (middle of chain) in the periplasm. Murein crosslinking transpeptidase 1A:(A2pm->D-ala) (periplasm), encoded by HMPREF9706_RS02260 [WP_006907744_1].
- H2O + Two disacharide linked murein units, pentapeptide crosslinked tetrapeptide (A2pm->D-ala) (middle of chain) => D-Alanine + Two disacharide linked murein units, tetrapeptide corsslinked tetrapeptide (A2pm->D-ala) (middle of chain) in the periplasm. Murein D,D-carboxypeptidase (murein5px4p) (periplasm) (EC 3.4.16.4), encoded by HMPREF9706_RS05795 [WP_006908427_1].
- Two linked disacharide pentapeptide murein units (uncrosslinked, middle of chain) => D-Alanyl-D-alanine + Two disacharide linked murein units, pentapeptide corsslinked tripeptide (A2pm->A2pm) (middle of chain) in the periplasm. Murein crosslinking transpeptidase 1B:(A2pm->A2pm) (periplasm), encoded by HMPREF9706_RS02260 [WP_006907744_1].
- H2O + Two disacharide linked murein units, pentapeptide corsslinked tripeptide (A2pm->A2pm) (middle of chain) => D-Alanyl-D-alanine + Two disacharide linked murein units, tripeptide crosslinked tripeptide (A2pm->A2pm) (middle of chain) in the periplasm. Murein L,D-carboxypeptidase (murein5px3p) (periplasm) (EC 3.4.17.13), no gene assigned.
- H2O + Two linked disacharide pentapeptide murein units (uncrosslinked, middle of chain) => D-Alanine + Two linked disacharide pentapeptide and tetrapeptide murein units (uncrosslinked, middle of chain) in the periplasm. Murein D,D-carboxypeptidase (murein5p5p) (periplasm) (EC 3.4.16.4), encoded by HMPREF9706_RS05795 [WP_006908427_1].
- H2O + Two linked disacharide pentapeptide and tetrapeptide murein units (uncrosslinked, middle of chain) => D-Alanine + Two linked disacharide tetrapeptide murein units (uncrosslinked, middle of chain) in the periplasm. Murein D,D-carboxypeptidase (murein5p4p) (periplasm) (EC 3.4.16.4), encoded by HMPREF9706_RS05795 [WP_006908427_1].

Genes: HMPREF9706_RS02260, HMPREF9706_RS05795, HMPREF9706_RS00485, HMPREF9706_RS03230